KEGGModel (opencobra/cobratoolbox): Caffeine metabolism
Organism: an organism or community that the file does not name
41 reactions.
The model file names no subsystems; reactions are grouped by the subsystem or pathway that their identifiers have in BiGG, VMH, KEGG or MetaCyc, so a group may be only a fragment of its pathway.

- amet + xtsn <-> S-Adenosyl-L-homocysteine + 7-Methylxanthosine in the cytosol. S-adenosyl-L-methionine:xanthosine N7-methyltransferase, no gene assigned.
- H2O + 7-Methylxanthosine <-> rib-D + 7-Methylxanthine in the cytosol. 7-methylxanthosine ribohydrolase, no gene assigned.
- amet + 7-Methylxanthine <-> S-Adenosyl-L-homocysteine + Theobromine in the cytosol. S-adenosyl-L-methionine:7-methylxanthine N3-methyltransferase, no gene assigned.
- amet + Theobromine <-> S-Adenosyl-L-homocysteine + Caffeine in the cytosol. S-adenosyl-L-methionine:3,7-dimethylxanthine N1-methyltransferase, no gene assigned.
- amet + Paraxanthine <-> S-Adenosyl-L-homocysteine + Caffeine in the cytosol. S-adenosyl-L-methionine:1,7-dimethylxanthine N3-methyltransferase, no gene assigned.
- O2 + H+ + NADPH + Caffeine <-> H2O + NADP+ + fald + Paraxanthine in the cytosol. rxn07729, no gene assigned.
- amet + 7-Methylxanthine <-> S-Adenosyl-L-homocysteine + Paraxanthine in the cytosol. rxn07712, no gene assigned.
- Paraxanthine <-> AFMU in the cytosol. rxn07730, no gene assigned.
- AFMU <-> AAMU in the cytosol. rxn07731, no gene assigned.
- Paraxanthine <-> 1-Methylxanthine in the cytosol. rxn07733, no gene assigned.
- H2O + O2 + 1-Methylxanthine <-> h2o2 + 1-Methyluric acid in the cytosol. 1-methylxanthine:oxygen oxidoreductase, no gene assigned.
- O2 + H+ + NADH + Paraxanthine <-> H2O + NAD+ + fald + 1-Methylxanthine in the cytosol. rxn07749, no gene assigned.
- O2 + H+ + NADPH + Paraxanthine <-> H2O + NADP+ + fald + 1-Methylxanthine in the cytosol. rxn07750, no gene assigned.
- O2 + H+ + NADH + 1-Methylxanthine <-> H2O + NAD+ + fald + xan in the cytosol. rxn07759, no gene assigned.
- O2 + H+ + NADH + Caffeine <-> H2O + NAD+ + fald + Paraxanthine in the cytosol. rxn07744, no gene assigned.
- Paraxanthine <-> 1,7-Dimethyluric acid in the cytosol. rxn07735, no gene assigned.
- H2O + O2 + Paraxanthine <-> h2o2 + 1,7-Dimethyluric acid in the cytosol. 1,7-dimethylxanthine:oxygen oxidoreductase, no gene assigned.
- O2 + H+ + NADH + Paraxanthine <-> H2O + NAD+ + fald + 7-Methylxanthine in the cytosol. rxn07747, no gene assigned.
- O2 + H+ + NADPH + Paraxanthine <-> H2O + NADP+ + fald + 7-Methylxanthine in the cytosol. rxn07748, no gene assigned.
- O2 + H+ + NADH + Theobromine <-> H2O + NAD+ + fald + 7-Methylxanthine in the cytosol. rxn07751, no gene assigned.
- O2 + H+ + NADPH + Theobromine <-> H2O + NADP+ + fald + 7-Methylxanthine in the cytosol. rxn07752, no gene assigned.
- O2 + H+ + NADH + 7-Methylxanthine <-> H2O + NAD+ + fald + xan in the cytosol. rxn07755, no gene assigned.
- O2 + H+ + NADH + Caffeine <-> H2O + NAD+ + fald + Theobromine in the cytosol. rxn07745, no gene assigned.
- O2 + H+ + NADPH + Caffeine <-> H2O + NADP+ + fald + Theobromine in the cytosol. rxn07746, no gene assigned.
- O2 + H+ + NADH + Theobromine <-> H2O + NAD+ + fald + 3-Methylxanthine in the cytosol. rxn07753, no gene assigned.
- O2 + H+ + NADPH + Theobromine <-> H2O + NADP+ + fald + 3-Methylxanthine in the cytosol. rxn07754, no gene assigned.
- O2 + H+ + NADH + 3-Methylxanthine <-> H2O + NAD+ + fald + xan in the cytosol. rxn07757, no gene assigned.
- O2 + H+ + NADPH + 7-Methylxanthine <-> H2O + NADP+ + fald + xan in the cytosol. rxn07756, no gene assigned.
- O2 + H+ + NADPH + 3-Methylxanthine <-> H2O + NADP+ + fald + xan in the cytosol. rxn07758, no gene assigned.
- O2 + H+ + NADPH + 1-Methylxanthine <-> H2O + NADP+ + fald + xan in the cytosol. rxn07760, no gene assigned.
- O2 + H+ + NADH + Caffeine <-> H2O + NAD+ + fald + Theophylline in the cytosol. rxn07761, no gene assigned.
- O2 + H+ + NADPH + Caffeine <-> H2O + NADP+ + fald + Theophylline in the cytosol. rxn07762, no gene assigned.
- O2 + H+ + NADH + Theophylline <-> H2O + NAD+ + fald + 3-Methylxanthine in the cytosol. rxn07763, no gene assigned.
- O2 + H+ + NADPH + Theophylline <-> H2O + NADP+ + fald + 3-Methylxanthine in the cytosol. rxn07764, no gene assigned.
- O2 + H+ + NADH + Theophylline <-> H2O + NAD+ + fald + 1-Methylxanthine in the cytosol. rxn07765, no gene assigned.
- O2 + H+ + NADPH + Theophylline <-> H2O + NADP+ + fald + 1-Methylxanthine in the cytosol. rxn07766, no gene assigned.
- H2O + O2 + Theobromine <-> h2o2 + 3,7-Dimethyluric acid in the cytosol. 3,7-dimethylxanthine:oxygen oxidoreductase, no gene assigned.
- H2O + O2 + 7-Methylxanthine <-> h2o2 + 7-Methyluric acid in the cytosol. 7-methylxanthine:oxygen oxidoreductase, no gene assigned.
- O2 + 2 H+ + Caffeine <-> H2O + 1,3,7-Trimethyluric acid in the cytosol. rxn07770, no gene assigned.
- 2 H2O + O2 + 1,3,7-Trimethyluric acid <-> CO2 + h2o2 + 3,6,8-Trimethylallantoin in the cytosol. R07981, no gene assigned.
- 2 H2O + 3,6,8-Trimethylallantoin <-> glx + 1,3-Dimethylurea + Methylurea in the cytosol. R07982, no gene assigned.